One subsystem of SRR9205655.asm1 (Gibbons-Lab/2021_microbiome_course_data), a genome-scale metabolic model of an organism or community that the file does not name: 11 reactions and 7 genes.
The model file names no subsystems; reactions are grouped by the subsystem or pathway that their identifiers have in BiGG, VMH, KEGG or MetaCyc, so a group may be only a fragment of its pathway.

1. 3-Methyl-2-oxopentanoate:lipoamide oxidoreductase(decarboxylating and acceptor-2-methylpropanoylating), EC 1.2.4.4
   (S)-3-Methyl-2-oxopentanoate + H+ + Lipoamide => S-(2-Methylbutanoyl)-dihydrolipoamide + CO2  (cytosol)
   Genes: k141_17_30

2. S-2-methylbutanoyl-CoA enzyme N6-dihydrolipoyllysine
   S-(2-Methylbutanoyl)-dihydrolipoamide + CoA <=> 2-Methylbutanoyl-CoA + Dihydrolipoamide  (cytosol)
   Genes: k141_17_29

3. 2-methylpropanoyl-CoA enzyme N6-dihydrolipoyllysine
   Dihydrolipoamide + Isobutyryl-CoA <=> S-(2-Methylpropanoyl)-dihydrolipoamide + CoA + H+  (cytosol)
   Genes: k141_17_29

4. Alkaline phosphatase
   Dihydroxyacetone phosphate + H2O => Dihydroxyacetone + Phosphate  (cytosol)
   Genes: k141_108_44

5. BKDA2
   3-Methyl-2-oxobutanoate + Lipoamide => S-(2-Methylpropanoyl)-dihydrolipoamide + CO2  (cytosol)
   Genes: k141_17_30

6. Glycerate kinase
   ATP + (R)-Glycerate => 3-Phospho-D-glycerate + ADP + H+  (cytosol)
   Genes: k141_28_73

7. Glycerophosphodiester phosphodiesterase (Glycerophosphocholine)
   Sn-Glycero-3-phosphocholine + H2O => Choline + Glycerol 3-phosphate + H+  (extracellular space)
   Genes: k141_80_157 or k141_94_55

8. Glycerophosphodiester phosphodiesterase (Glycerophosphoethanolamine)
   Glycerophosphoglycerol + H2O => Glycerol 3-phosphate + Glycerol + H+  (extracellular space)
   Genes: k141_80_157 or k141_94_55

9. Glycerophosphodiester phosphodiesterase (Glycerophosphoserine)
   Glycerophosphoserine + H2O => Glycerol 3-phosphate + H+ + L-Serine  (extracellular space)
   Genes: k141_80_157 or k141_94_55

10. Glycerophosphodiester phosphodiesterase (Glycerophosphoglycerol)
   Glycerophosphoglycerol [extracellular space] + H2O [cytosol] => Glycerol 3-phosphate [cytosol] + Glycerol [cytosol] + H+ [cytosol]
   Genes: k141_80_157 or k141_94_55

11. NAD diphosphatase, peroxisomal
   H2O + NAD+ <=> AMP + NMN + 2 H+  (cytosol)
   Genes: k141_42_122

Genes: k141_17_30, k141_108_44, k141_17_29, k141_28_73, k141_80_157, k141_94_55, k141_42_122

Subsystem: Lipid Metabolism